One subsystem of 28091.9 (emmamglass/PATHGENN), a genome-scale metabolic model of Neisseria weaveri: 3 reactions and 4 genes.
The model file names no subsystems; reactions are grouped by the subsystem or pathway that their identifiers have in BiGG, VMH, KEGG or MetaCyc, so a group may be only a fragment of its pathway.
The model names genes by KEGG entries, such as nwe:SAMEA3174300_1255. These are probably homologs, not this organism's own genes.

1. Glutamate Racemase, EC 5.1.1.3
   L-Glutamate ⇌ D-Glutamate  (cytosol)
   Genes: nwe:SAMEA3174300_1255

2. UDP-N-acetylmuramoyl-L-alanine:D-glutamate ligase(ADP-forming), EC 6.3.2.9
   UDP-N-acetylmuramoyl-L-alanine + ATP + D-Glutamate → UDP-N-acetylmuramoyl-L-alanyl-D-glutamate + ADP + Phosphate + H+  (cytosol)
   Genes: nwe:SAMEA3174300_1588

3. UDP-N-acetylmuramate:L-alanine ligase (ADP-forming), EC 6.3.2.8
   ATP + L-Alanine + UDP-MurNAc → UDP-N-acetylmuramoyl-L-alanine + ADP + Phosphate + H+  (cytosol)
   Genes: cig:E7741_06280 or nwe:SAMEA3174300_1585

Genes: nwe:SAMEA3174300_1255, cig:E7741_06280, nwe:SAMEA3174300_1585, nwe:SAMEA3174300_1588

Subsystem: D-Glutamine and D-glutamate metabolism